acaldus (SophiaSantos/DesignOptimizationMicrobialCommunities): Lysine biosynthesis
Organism: an organism or community that the file does not name
8 reactions.
The model file names no subsystems; reactions are grouped by the subsystem or pathway that their identifiers have in BiGG, VMH, KEGG or MetaCyc, so a group may be only a fragment of its pathway.

1. L-Aspartate 4-semialdehyde + Pyruvate => (2S,4S)-4-Hydroxy-2,3,4,5-tetrahydrodipicolinate + H2O (R10147__cytop)
   L-Aspartate 4-semialdehyde + Pyruvate → (2S,4S)-4-Hydroxy-2,3,4,5-tetrahydrodipicolinate + H2O  (cytoplasmic)

2. (2S,4S)-4-Hydroxy-2,3,4,5-tetrahydrodipicolinate + NADPH + H+ => 2,3,4,5-Tetrahydrodipicolinate + NADP+ + H2O (R04199__cytop)
   (2S,4S)-4-Hydroxy-2,3,4,5-tetrahydrodipicolinate + NADPH + H+ → NADP+ + 2,3,4,5-Tetrahydrodipicolinate + H2O  (cytoplasmic)

3. 2,3,4,5-Tetrahydrodipicolinate + L-Glutamate + H2O <=> LL-2,6-Diaminoheptanedioate + 2-Oxoglutarate (R07613__cytop)
   2,3,4,5-Tetrahydrodipicolinate + H2O + L-Glutamate ⇌ LL-2,6-Diaminoheptanedioate + 2-Oxoglutarate  (cytoplasmic)

4. LL-2,6-Diaminoheptanedioate <=> meso-2,6-Diaminoheptanedioate (R02735__cytop)
   LL-2,6-Diaminoheptanedioate ⇌ meso-2,6-Diaminoheptanedioate  (cytoplasmic)

5. ATP + UDP-N-acetylmuramoyl-L-alanyl-D-glutamate + meso-2,6-Diaminoheptanedioate => ADP + Orthophosphate + UDP-N-acetylmuramoyl-L-alanyl-gamma-D-glutamyl-meso-2,6-diaminopimelate (R02788__cytop)
   UDP-N-acetylmuramoyl-L-alanyl-D-glutamate + ATP + meso-2,6-Diaminoheptanedioate → ADP + UDP-N-acetylmuramoyl-L-alanyl-gamma-D-glutamyl-meso-2,6-diaminopimelate + Orthophosphate  (cytoplasmic)

6. ATP + UDP-N-acetylmuramoyl-L-alanyl-gamma-D-glutamyl-meso-2,6-diaminopimelate + D-Alanyl-D-alanine => ADP + Orthophosphate + UDP-N-acetylmuramoyl-L-alanyl-D-glutamyl-6-carboxy-L-lysyl-D-alanyl-D-alanine (R04617__cytop)
   UDP-N-acetylmuramoyl-L-alanyl-gamma-D-glutamyl-meso-2,6-diaminopimelate + ATP + D-Alanyl-D-alanine → ADP + UDP-N-acetylmuramoyl-L-alanyl-D-glutamyl-6-carboxy-L-lysyl-D-alanyl-D-alanine + Orthophosphate  (cytoplasmic)

7. meso-2,6-Diaminoheptanedioate => L-Lysine + CO2 (R00451__cytop)
   meso-2,6-Diaminoheptanedioate → L-Lysine + CO2  (cytoplasmic)

8. NADH + H+ + (2S,4S)-4-Hydroxy-2,3,4,5-tetrahydrodipicolinate => 2,3,4,5-Tetrahydrodipicolinate + H2O + NAD+ (R04198__cytop)
   (2S,4S)-4-Hydroxy-2,3,4,5-tetrahydrodipicolinate + NADH + H+ → 2,3,4,5-Tetrahydrodipicolinate + NAD+ + H2O  (cytoplasmic)